SRR22360821_bin.11 (ParkinsonLab/Chicken_microbiome): palmitoleate biosynthesis I (from (5Z)-dodec-5-enoate)
Organism: an organism or community that the file does not name
45 reactions and 6 genes.

reaction | equation | compartment | EC | gene rule | PMID
rxn05322_c0: Butyryl-[acyl-carrier protein]:malonyl-CoA C-acyltransferase(decarboxylating, oxoacyl- and enoyl-reducing) | H+ + NADH + But-2-enoyl-[acyl-carrier protein] -> NAD + Butyryl-ACP | cytosol | 1.3.1.9 | k141_39341_2503_1790 or k141_70508_730_2 | -
rxn05346_c0: butyryl-[acyl-carrier protein]:malonyl-[acyl-carrier-protein] C-acyltransferase (decarboxylating) | H+ + Butyryl-ACP + Malonyl-acyl-carrierprotein- -> CO2 + 3-Oxohexanoyl-[acp] + ACP | cytosol | 2.3.1.179, 2.3.1.41 | k141_2676_1629_709 or k141_70508_1980_1039 | -
rxn05337_c0: (3R)-3-Hydroxyhexanoyl-[acyl-carrier-protein]:NADP+ oxidoreductase | NADP + D-3-Hydroxyhexanoyl-[acp] <-> H+ + NADPH + 3-Oxohexanoyl-[acp] | cytosol | 1.1.1.100 | k141_39341_891_160 | -
rxn05323_c0: Tetradecanoyl-[acyl-carrier protein]:malonyl-CoA C-acyltransferase(decarboxylating, oxoacyl- and enoyl-reducing) | H+ + NADH + (2E)-Tetradecenoyl-[acp] -> NAD + Myristoyl-ACP | cytosol | 1.3.1.9 | k141_39341_2503_1790 or k141_70508_730_2 | -
rxn05344_c0: Tetradecanoyl-[acyl-carrier protein]:malonyl-[acyl-carrier-protein] C-acyltransferase (decarboxylating) | H+ + Myristoyl-ACP + Malonyl-acyl-carrierprotein- -> CO2 + 3-oxohexadecanoyl-acp + ACP | cytosol | 2.3.1.179, 2.3.1.41 | k141_2676_1629_709 or k141_70508_1980_1039 | -
rxn05336_c0: (3R)-3-Hydroxypalmitoyl-[acyl-carrier-protein]:NADP+ oxidoreductase | NADP + R-3-hydroxypalmitoyl-acyl-carrierprotein- <-> H+ + NADPH + 3-oxohexadecanoyl-acp | cytosol | 1.1.1.100 | k141_39341_891_160 | -
rxn05324_c0: Dodecanoyl-[acyl-carrier protein]:malonyl-CoA C-acyltransferase(decarboxylating, oxoacyl- and enoyl-reducing) | H+ + NADH + (2E)-Dodecenoyl-[acp] -> NAD + Dodecanoyl-ACP | cytosol | 1.3.1.9 | k141_39341_2503_1790 or k141_70508_730_2 | -
rxn05345_c0: dodecanoyl-[acyl-carrier-protein]:malonyl-[acyl-carrier-protein] C-acyltransferase (decarboxylating) | H+ + Dodecanoyl-ACP + Malonyl-acyl-carrierprotein- -> CO2 + 3-oxotetradecanoyl-acp + ACP | cytosol | 2.3.1.179, 2.3.1.41 | k141_2676_1629_709 or k141_70508_1980_1039 | -
rxn05342_c0: (3R)-3-Hydroxytetradecanoyl-[acyl-carrier-protein]:NADP+ oxidoreductase | NADP + HMA <-> H+ + NADPH + 3-oxotetradecanoyl-acp | cytosol | 1.1.1.100 | k141_39341_891_160 | -
rxn06556_c0: Dodecanoyl-[acyl-carrier-protein] hydrolase | H2O + Dodecanoyl-ACP -> H+ + ACP + ddca | cytosol | 3.1.2.21 | k141_88287_3381_1126 | -
rxn05325_c0: Octanoyl-[acyl-carrier protein]:malonyl-CoA C-acyltransferase(decarboxylating, oxoacyl- and enoyl-reducing) | H+ + NADH + (2E)-Octenoyl-[acp] -> NAD + Octanoyl-ACP | cytosol | 1.3.1.9 | k141_39341_2503_1790 or k141_70508_730_2 | -
rxn05343_c0: Octanoyl-[acyl-carrier protein]:malonyl-[acyl-carrier-protein] C-acyltransferase (decarboxylating) | H+ + Octanoyl-ACP + Malonyl-acyl-carrierprotein- -> CO2 + 3-oxodecanoyl-acp + ACP | cytosol | 2.3.1.179, 2.3.1.41 | k141_2676_1629_709 or k141_70508_1980_1039 | -
rxn05338_c0: (3R)-3-Hydroxydecanoyl-[acyl-carrier-protein]:NADP+ oxidoreductase | H+ + NADPH + 3-oxodecanoyl-acp -> NADP + (R)-3-Hydroxydecanoyl-[acyl-carrier protein] | cytosol | 1.1.1.100 | k141_39341_891_160 | -
rxn05326_c0: Hexanoyl-[acyl-carrier protein]:malonyl-CoA C-acyltransferase(decarboxylating, oxoacyl- and enoyl-reducing) | H+ + NADH + (2E)-Hexenoyl-[acp] -> NAD + Hexanoyl-ACP | cytosol | 1.3.1.9 | k141_39341_2503_1790 or k141_70508_730_2 | -
rxn05350_c0: hexanoyl-[acyl-carrier protein]:malonyl-[acyl-carrier-protein] C-acyltransferase (decarboxylating) | H+ + Hexanoyl-ACP + Malonyl-acyl-carrierprotein- -> CO2 + 3-oxooctanoyl-acp + ACP | cytosol | 2.3.1.179, 2.3.1.41 | k141_2676_1629_709 or k141_70508_1980_1039 | -
rxn05341_c0: (3R)-3-Hydroxyoctanoyl-[acyl-carrier-protein]:NADP+ oxidoreductase | NADP + (R)-3-Hydroxyoctanoyl-[acyl-carrier protein] <-> H+ + NADPH + 3-oxooctanoyl-acp | cytosol | 1.1.1.100 | k141_39341_891_160 | -
rxn05327_c0: Decanoyl-[acyl-carrier protein]:malonyl-CoA C-acyltransferase(decarboxylating, oxoacyl- and enoyl-reducing) | H+ + NADH + (2E)-Decenoyl-[acp] -> NAD + Decanoyl-ACP | cytosol | 1.3.1.9 | k141_39341_2503_1790 or k141_70508_730_2 | -
rxn05348_c0: Decanoyl-[acyl-carrier protein]:malonyl-[acyl-carrier-protein] C-acyltransferase (decarboxylating) | H+ + Decanoyl-ACP + Malonyl-acyl-carrierprotein- -> CO2 + 3-oxododecanoyl-acp + ACP | cytosol | 2.3.1.179, 2.3.1.41 | k141_2676_1629_709 or k141_70508_1980_1039 | -
rxn05340_c0: (3R)-3-Hydroxydodecanoyl-[acyl-carrier-protein]:NADP+ oxidoreductase | NADP + D-3-Hydroxydodecanoyl-[acp] <-> H+ + NADPH + 3-oxododecanoyl-acp | cytosol | 1.1.1.100 | k141_39341_891_160 | -
rxn05328_c0: Hexadecanoyl-[acyl-carrier protein]:malonyl-CoA C-acyltransferase(decarboxylating, oxoacyl- and enoyl-reducing) | H+ + NADH + (2E)-Hexadecenoyl-[acp] -> NAD + hexadecanoyl-acp | cytosol | 1.3.1.9 | k141_39341_2503_1790 or k141_70508_730_2 | -
rxn05339_c0: (3R)-3-Hydroxybutanoyl-[acyl-carrier protein]:NADP+ oxidoreductase | NADP + (R)-3-Hydroxybutanoyl-[acyl-carrier protein] <-> H+ + NADPH + Acetoacetyl-ACP | cytosol | 1.1.1.100 | k141_39341_891_160 | -
rxn05994_c0: acyl-[acyl-carrier-protein]:NAD+ oxidoreductase | H+ + NADH + trans-2,3-Dehydroacyl-[acyl-carrier protein] -> NAD + Acyl-[acyl-carrier protein] | cytosol | 1.3.1.9 | k141_39341_2503_1790 or k141_70508_730_2 | -
rxn07579_c0: rxn07579 | H+ + NADH + (2E)-Octadecenoyl-[acp] -> NAD + Stearoyl-[acyl-carrier protein] | cytosol | 1.3.1.9 | k141_39341_2503_1790 or k141_70508_730_2 | -
rxn07997_c0: 3-oxoacyl-[acyl-carrier-protein] synthase (n-C12:1) | H+ + Malonyl-acyl-carrierprotein- + cis-dec-3-enoyl-[acyl-carrier protein] -> CO2 + ACP + 3-oxo-cis-dodec-5-enoyl-[acyl-carrier protein] | cytosol | 2.3.1.179, 2.3.1.41 | k141_2676_1629_709 | -
rxn07987_c0: 3-oxoacyl-[acyl-carrier-protein] reductase (n-C12:1) | H+ + NADPH + 3-oxo-cis-dodec-5-enoyl-[acyl-carrier protein] <-> NADP + (R)-3-hydroxy-cis-dodec-5-enoyl-[acyl-carrier protein] | cytosol | 1.1.1.100 | k141_39341_891_160 | -
rxn08386_c0: enoyl-[acyl-carrier-protein] reductase (NADH) (n-C12:1) | H+ + NADH + trans-3-cis-5-dodecenoyl-[acyl-carrier protein] <-> NAD + cis-dodec-5-enoyl-[acyl-carrier protein] | cytosol | 1.3.1.9 | k141_39341_2503_1790 or k141_70508_730_2 | -
rxn07998_c0: 3-oxoacyl-[acyl-carrier-protein] synthase (n-C14:1) | H+ + Malonyl-acyl-carrierprotein- + cis-dodec-5-enoyl-[acyl-carrier protein] -> CO2 + ACP + 3-oxo-cis-myristol-7-eoyl-[acyl-carrier protein] | cytosol | 2.3.1.179, 2.3.1.41 | k141_2676_1629_709 | -
rxn07989_c0: 3-oxoacyl-[acyl-carrier-protein] reductase (n-C14:1) | H+ + NADPH + 3-oxo-cis-myristol-7-eoyl-[acyl-carrier protein] <-> NADP + (R)-3-hydroxy-cis-myristol-7-eoyl-[acyl-carrier protein] | cytosol | 1.1.1.100 | k141_39341_891_160 | -
rxn08390_c0: enoyl-[acyl-carrier-protein] reductase (NADH) (n-C14:1) | H+ + NADH + trans-3-cis-7-myristoleoyl-[acyl-carrier protein] <-> NAD + Tetradecenoyl-ACP | cytosol | 1.3.1.9 | k141_39341_2503_1790 or k141_70508_730_2 | -
rxn08000_c0: 3-oxoacyl-[acyl-carrier-protein] synthase (n-C16:1) | H+ + Malonyl-acyl-carrierprotein- + Tetradecenoyl-ACP -> CO2 + ACP + 3-oxo-cis-palm-9-eoyl-[acyl-carrier protein] | cytosol | 2.3.1.179, 2.3.1.41 | k141_2676_1629_709 | -
rxn07991_c0: 3-oxoacyl-[acyl-carrier-protein] reductase (n-C16:1) | H+ + NADPH + 3-oxo-cis-palm-9-eoyl-[acyl-carrier protein] <-> NADP + (R)-3-hydroxy-cis-palm-9-eoyl-[acyl-carrier protein] | cytosol | 1.1.1.100 | k141_39341_891_160 | -
rxn08392_c0: trans hexadecenoyl-[acp] reductase | H+ + NADH + (2E)-Hexadecenoyl-[acp] -> NAD + Palmitoyl-ACP | cytosol | 1.3.1.9 | k141_39341_2503_1790 or k141_70508_730_2 | -
rxn08001_c0: 3-oxoacyl-[acyl-carrier-protein] synthase (n-C18:0) | H+ + Malonyl-acyl-carrierprotein- + Palmitoyl-ACP -> CO2 + ACP + 3-Oxooctadecanoyl-[acyl-carrier protein] | cytosol | 2.3.1.179, 2.3.1.41 | k141_2676_1629_709 | -
rxn07992_c0: 3-oxoacyl-[acyl-carrier-protein] reductase (n-C18:0) | H+ + NADPH + 3-Oxooctadecanoyl-[acyl-carrier protein] <-> NADP + R-3-Hydroxyoctadecanoyl-acyl-carrierprotein- | cytosol | 1.1.1.100 | k141_39341_891_160 | -
rxn08394_c0: enoyl-[acyl-carrier-protein] reductase (NADH) (n-C16:1) | H+ + NADH + trans-3-cis-9-palmitoleoyl-[acyl-carrier protein] <-> NAD + Hexadecenoyl-ACP | cytosol | 1.3.1.9 | k141_39341_2503_1790 or k141_70508_730_2 | -
rxn08002_c0: 3-oxoacyl-[acyl-carrier-protein] synthase (n-C18:1) | H+ + Malonyl-acyl-carrierprotein- + Hexadecenoyl-ACP -> CO2 + ACP + 3-oxo-cis-vacc-11-enoyl-[acyl-carrier protein] | cytosol | 2.3.1.179, 2.3.1.41 | k141_2676_1629_709 | -
rxn07993_c0: 3-oxoacyl-[acyl-carrier-protein] reductase (n-C18:1) | H+ + NADPH + 3-oxo-cis-vacc-11-enoyl-[acyl-carrier protein] <-> NADP + (R)-3-hydroxy-cis-vacc-11-enoyl-[acyl-carrier protein] | cytosol | 1.1.1.100 | k141_39341_891_160 | -
rxn08398_c0: enoyl-[acyl-carrier-protein] reductase (NADH) (n-C18:1) | H+ + NADH + trans-3-cis-11-vacceoyl-[acyl-carrier protein] <-> NAD + Octadecenoyl-ACP | cytosol | 1.3.1.9 | k141_39341_2503_1790 or k141_70508_730_2 | -
rxn13667_c0: b-ketoacyl synthetase (Iso-C14:0) | 12 H+ + 8 NADPH + 4 Malonyl-acyl-carrierprotein- + Iso-C6:0 ACP -> 4 CO2 + 4 H2O + 8 NADP + 4 ACP + Iso-C14:0 ACP | cytosol | 2.3.1.179, 2.3.1.41 | k141_2676_1629_709 | -
rxn13668_c0: b-ketoacyl synthetase (Iso-C15:0) | 12 H+ + 8 NADPH + 4 Malonyl-acyl-carrierprotein- + Iso-C7:0 ACP -> 4 CO2 + 4 H2O + 8 NADP + 4 ACP + iso-C15:0 ACP | cytosol | 2.3.1.179, 2.3.1.41 | k141_2676_1629_709 | -
rxn13669_c0: b-ketoacyl synthetase (C15:0) | 15 H+ + 10 NADPH + 5 Malonyl-acyl-carrierprotein- + Fatty Acid (n-C5:0 ACP) -> 5 CO2 + 5 H2O + 10 NADP + 5 ACP + pentadecanoyl-ACP (n-C15:0ACP) | cytosol | 2.3.1.179, 2.3.1.41 | k141_2676_1629_709 | -
rxn13671_c0: b-ketoacyl synthetase (Iso-C16:0) | 15 H+ + 10 NADPH + 5 Malonyl-acyl-carrierprotein- + Iso-C6:0 ACP -> 5 CO2 + 5 H2O + 10 NADP + 5 ACP + Iso-C16:0 ACP | cytosol | 2.3.1.179, 2.3.1.41 | k141_2676_1629_709 | -
rxn13673_c0: b-ketoacyl synthetase (C17:0) | 18 H+ + 12 NADPH + 6 Malonyl-acyl-carrierprotein- + Fatty Acid (n-C5:0 ACP) -> 6 CO2 + 6 H2O + 12 NADP + 6 ACP + heptadecanoyl-ACP (n-C17:0ACP) | cytosol | 2.3.1.179, 2.3.1.41 | k141_2676_1629_709 | -
rxn27984_c0: MALONYL-ACPDECARBOX-RXN | H+ + Malonyl-acyl-carrierprotein- -> CO2 + Acetyl-ACP | cytosol | 2.3.1.179, 2.3.1.41 | k141_2676_1629_709 | -
rxn05347_c0: Acyl-[acyl-carrier-protein]:malonyl-[acyl-carrier-protein] C-acyltransferase (decarboxylating) | H+ + Malonyl-acyl-carrierprotein- + Acetyl-ACP -> CO2 + Acetoacetyl-ACP + ACP | cytosol | 2.3.1.179, 2.3.1.41 | k141_2676_1629_709 or k141_70508_1980_1039 | -